KBase model GCF_000233775.1: Inorganic Ion Transport and Metabolism
Organism: Thermovirga lienii DSM 17291
7 reactions and 10 genes.
The model file names no subsystems; reactions are grouped by the subsystem or pathway that their identifiers have in BiGG, VMH, KEGG or MetaCyc, so a group may be only a fragment of its pathway.

1. Cadmium-translocating P-type ATPase (rxn05516_c0), EC 3.6.3.3, 3.6.3.46, 3.A.3.-.-
   H2O [cytosol] + ATP [cytosol] + Cd2+ [cytosol] → ADP [cytosol] + Phosphate [cytosol] + H+ [cytosol] + Cd2+ [extracellular space]
   Genes: TLIE_RS02500 and TLIE_RS07045

2. iron (II) transport via ABC system (rxn05555_c0)
   H2O [cytosol] + ATP [cytosol] + Fe2+ [extracellular space] → ADP [cytosol] + Phosphate [cytosol] + H+ [cytosol] + Fe2+ [cytosol]
   Genes: TLIE_RS08015

3. phosphate-transporting ATPase (rxn05145_c0), EC 3.6.3.27, 3.A.1.7.-, 7.3.2.1
   H2O [cytosol] + ATP [cytosol] + Phosphate [extracellular space] ⇌ ADP [cytosol] + 2 Phosphate [cytosol] + H+ [cytosol]
   Genes: TLIE_RS00195 and TLIE_RS00205 and TLIE_RS00210 and TLIE_RS00200

4. zinc transport via ABC system (rxn05150_c0), EC 3.A.1.15.-, 7.2.2.s
   H2O [cytosol] + ATP [cytosol] + Zn2+ [extracellular space] → ADP [cytosol] + Phosphate [cytosol] + Zn2+ [cytosol] + H+ [cytosol]
   Genes: TLIE_RS00780 and TLIE_RS00785 and TLIE_RS00790

5. ATP phosphohydrolase (ferric-ion-transporting) (rxn05195_c0), EC 3.6.3.30, 7.2.2.e
   H2O [cytosol] + ATP [cytosol] + fe3 [extracellular space] → ADP [cytosol] + Phosphate [cytosol] + H+ [cytosol] + fe3 [cytosol]

6. Mercury (Hg+2) ABC transporter (rxn10343_c0)
   H2O [cytosol] + ATP [cytosol] + Hg2+ [cytosol] → ADP [cytosol] + Phosphate [cytosol] + H+ [cytosol] + Hg2+ [extracellular space]
   Genes: TLIE_RS02500 and TLIE_RS07045

7. Hydrogen sulfide oxidation (rxn08688_c0)
   Sulfate + H+ → 2 O2 + H2S  (cytosol)

Genes: TLIE_RS02500, TLIE_RS07045, TLIE_RS08015, TLIE_RS00195, TLIE_RS00205, TLIE_RS00210, TLIE_RS00200, TLIE_RS00780, TLIE_RS00785, TLIE_RS00790